gapfilled_cpd00006_c0 (C-CoMP-STC/GEM-mit1002): Reactions with no subsystem (part 2 of 2)
Organism: an organism or community that the file does not name
315 reactions and 235 genes.

145. 10-Formyltetrahydrofolate:L-glutamate ligase (ADP-forming), EC 6.3.2.12, 6.3.2.17
   ATP + L-Glutamate + 10-Formyltetrahydrofolate => ADP + Phosphate + H+ + 10-Formyl-THF-L-glutamate  (cytosol)
   Genes: 2442 and 2442

146. methionyl aminopeptidase
   H2O + ala-L-glu-L <=> L-Glutamate + L-Alanine  (cytosol)
   Genes: 1614 or 1614 or 3567 or 2371 or 1948 or 977 or 3092 or 3178

147. gamma-glutamyltranspeptidase family protein, EC 2.3.2.2
   L-Glutamate + H+ + L-3-Cyanoalanine => H2O + CO2 + gamma-Glutamyl-3-aminopropiononitrile  (cytosol)
   Genes: 521 or 1529 or 2173 or 402

148. diamine:2-oxoglutarate aminotransferase, EC 2.6.1.29
   2-Oxoglutarate + alpha,omega-Diamine <=> L-Glutamate + omega-Aminoaldehyde  (cytosol)

149. methionyl aminopeptidase
   H2O + ala-L-Thr-L <=> L-Alanine + L-Threonine  (cytosol)
   Genes: 1614 or 1614 or 3567 or 2371 or 1948 or 977 or 3092 or 3178

150. aminopeptidase, EC 3.4.13.18
   H2O + Ala-Gln <=> L-Alanine + L-Glutamine  (cytosol)
   Genes: 1614 or 1614 or 3567 or 2371 or 1948 or 977 or 3092 or 3178

151. aminopeptidase, EC 3.4.13.18
   H2O + ala-L-asp-L <=> L-Alanine + L-Aspartate  (cytosol)
   Genes: 1614 or 1614 or 3567 or 2371 or 1948 or 977 or 3092 or 3178

152. aminopeptidase, EC 3.4.13.18
   H2O + Ala-His <=> L-Alanine + L-Histidine  (cytosol)
   Genes: 1614 or 1614 or 3567 or 2371 or 1948 or 977 or 3092 or 3178

153. methionyl aminopeptidase
   H2O + H+ + met-L-ala-L <=> L-Alanine + L-Methionine  (cytosol)
   Genes: 1614 or 1614 or 3567 or 2371 or 1948 or 977 or 3092 or 3178

154. L-methionine:thioredoxin-disulfide S-oxidoreductase [L-methionine (R)-S-oxide-forming], EC 1.8.4.14
   H2O + L-Methionine + trdox <=> trdrd + L-Methionine (R)-S-oxide  (cytosol)
   Genes: 1942

155. O3-acetyl-L-serine:thiosulfate 2-amino-2-carboxyethyltransferase (reducing, L-cysteine-forming), EC 2.5.1.47, 2.5.1.49
   H2S2O3 + O-Acetyl-L-serine + trdrd => Acetate + H+ + Sulfite + L-Cysteine + trdox  (cytosol)
   Genes: 2152

156. phosphoadenylyl-sulfate reductase (glutaredoxin), EC 1.8.4.8
   3-phosphoadenylylsulfate + glutaredoxin (reduced) <=> Adenosine 3-5-bisphosphate + H+ + Sulfite + glutaredoxin (oxidized)  (cytosol)
   Genes: 473

157. Adenosine 3',5'-bisphosphate 3'-phosphohydrolase, EC 3.1.3.7
   H2O + Adenosine 3-5-bisphosphate => Phosphate + AMP  (cytosol)
   Genes: 1233 or 3872

158. ribonucleoside-diphosphate reductase (UDP) (glutaredoxin)
   UDP + glutaredoxin (reduced) <=> H2O + dUDP + glutaredoxin (oxidized)  (cytosol)
   Genes: 473

159. ribonucleoside-diphosphate reductase (GDP) (glutaredoxin)
   GDP + glutaredoxin (reduced) <=> H2O + dGDP + glutaredoxin (oxidized)  (cytosol)
   Genes: 473

160. peptide-methionine:thioredoxin-disulfide S-oxidoreductase, EC 1.8.4.12
   H2O + trdox + Peptide-L-methionine <=> trdrd + Peptide-L-methionine (R)-S-oxide  (cytosol)
   Genes: 2313

161. AMP,sulfite:thioredoxin-disulfide oxidoreductase(adenosine-5'-phosphosulfate-forming), EC 1.8.4.10
   APS + trdrd => AMP + H+ + Sulfite + trdox  (cytosol)
   Genes: 3265

162. hydrogen peroxide reductase (thioredoxin), EC 1.11.1.-
   H2O2 + trdrd => 2 H2O + trdox  (cytosol)
   Genes: 2124

163. aminopeptidase, EC 3.4.13.18
   H2O + Gly-Met <=> Glycine + L-Methionine  (cytosol)
   Genes: 1614 or 1614 or 3567 or 2371 or 1948 or 977 or 3092 or 3178

164. Gly-Leu aminopeptidase, EC 3.4.11.2
   H2O + Gly-Leu <=> Glycine + L-Leucine  (cytosol)
   Genes: 1614 or 1614 or 3567 or 2371 or 1948 or 977 or 3092 or 3178

165. methionyl aminopeptidase
   H2O + gly-asn-L <=> Glycine + L-Asparagine  (cytosol)
   Genes: 1614 or 1614 or 3567 or 2371 or 1948 or 977 or 3092 or 3178

166. Acetyl-CoA:glycine C-acetyltransferase, EC 2.3.1.29
   Acetyl-CoA + Glycine <=> CoA + 2-Amino-acetoacetate  (cytosol)

167. rxn11130
   NAD + L-Threonine <=> NADH + H+ + 2-Amino-acetoacetate  (cytosol)

168. L-phenylalanine,tetrahydrobiopterin:oxygen oxidoreductase(4-hydroxylating), EC 1.14.16.1
   O2 + L-Phenylalanine + Tetrahydrobiopterin => L-Tyrosine + 4a-Hydroxytetrahydrobiopterin  (cytosol)
   Genes: 1115

169. 4a-hydroxytetrahydrobiopterin hydro-lyase, EC 4.2.1.96
   4a-Hydroxytetrahydrobiopterin <=> H2O + Dihydrobiopterin  (cytosol)
   Genes: 1694

170. Sulfate adenyltransferase
   H2O + ATP + GTP + Sulfate => Phosphate + PPi + GDP + H+ + APS  (cytosol)
   Genes: 1232 and 1235

171. succinate dehyrdogenase
   FADH2 + Ubiquinone-8 => FAD + H+ + Ubiquinol-8  (cytosol)
   Genes: 1866 or 1865

172. 12-methyl-3-hydroxy-tetra-decanoyl-ACP hydro-lyase, EC 4.2.1.0
   12-methyl-3-hydroxy-tetra-decanoyl-ACP <=> H2O + 12-methyl-trans-tetra-dec-2-enoyl-ACP  (cytosol)
   Genes: 1960

173. Lactose galactohydrolase, EC 3.2.1.108, 3.2.1.23
   H2O + LACT <=> D-Glucose + Galactose  (cytosol)
   Genes: 225

174. Amylomaltase (maltohexaose), EC 2.4.1.25
   Maltose + Maltohexaose <=> D-Glucose + Maltoheptaose  (cytosol)
   Genes: 2317

175. P1,P5-bis(5'-adenosyl)pentaphosphate nucleotidohydrolase (ATP-forming), EC 3.6.1.61
   H2O + Bis(5'-adenosyl) pentaphosphate <=> ATP + ADP  (cytosol)
   Genes: 759

176. 8-methyl-3-hydroxy-decanoyl-ACP hydro-lyase, EC 4.2.1.0
   8-methyl-3-hydroxy-decanoyl-ACP <=> H2O + 8-methyl-trans-dec-2-enoyl-ACP  (cytosol)
   Genes: 1960

177. Methyltransferase, EC 2.1.1.-
   S-Adenosyl-L-methionine + Tetrahydropteroyltri-L-glutamate => S-Adenosyl-homocysteine + H+ + 5-Methyltetrahydropteroyltri-L-glutamate  (cytosol)
   Genes: 2265

178. diacylglycerol kinase (n-C14:1), EC 2.7.1.107
   ATP + 1,2-Diacyl-sn-glycerol ditetradec-7-enoyl => ADP + 1,2-ditetradec-7-enoyl-sn-glycerol 3-phosphate  (cytosol)
   Genes: 2042 or 292

179. CDP-diacylglycerol synthetase (n-C14:1), EC 2.7.7.41
   CTP + 1,2-ditetradec-7-enoyl-sn-glycerol 3-phosphate => PPi + H+ + CDP-1,2-ditetradec-7-enoylglycerol  (cytosol)
   Genes: 983

180. anteisoheptadecanoyl-Diacylglycerol kinase, EC 2.7.1.107
   ATP + 1,2-Dianteisoheptadecanoyl-sn-glycerol <=> ADP + 1,2-dianteisoheptadecanoyl-sn-glycerol 3-phosphate  (cytosol)
   Genes: 2042 or 292

181. anteisoheptadecanoyl-phosphatidate cytidylyltransferase, EC 2.7.7.41
   CTP + 1,2-dianteisoheptadecanoyl-sn-glycerol 3-phosphate => PPi + H+ + CDP-1,2-dianteisoheptadecanoylglycerol  (cytosol)
   Genes: 983

182. 5-methyl-3-hydroxy-hexanoyl-ACP hydro-lyase, EC 4.2.1.0
   5-methyl-3-hydroxy-hexanoyl-ACP <=> H2O + 5-methyl-trans-hex-2-enoyl-ACP  (cytosol)
   Genes: 1960 or 988

183. Branched-chain acyl-CoA dehydrogenase, EC 1.3.99.12
   FADH2 + Tiglyl-CoA => FAD + H+ + 2-Methylbutyryl-CoA  (cytosol)
   Genes: 1899

184. 7-methyl-3-hydroxy-octanoyl-ACP hydro-lyase, EC 4.2.1.0
   7-methyl-3-hydroxy-octanoyl-ACP <=> H2O + 7-methyl-trans-oct-2-enoyl-ACP  (cytosol)
   Genes: 988 or 1960

185. ATP:L-selenomethione S-adenosyltransferase, EC 2.5.1.6
   H2O + ATP + Selenomethionine => Phosphate + PPi + H+ + Se-Adenosylselenomethionine  (cytosol)
   Genes: 838

186. NAD kinase (dTTP), EC 2.7.1.23
   NAD + TTP => NADP + H+ + dTDP  (cytosol)
   Genes: 1392

187. palmitoyl-lipoteichoic acid synthesis (n=24), linked, N-acetylglucosamine substituted, EC 2.7.8.-
   24 UDP-N-acetylglucosamine + Palmitoyllipoteichoic acid (n=24), linked, unsubstituted <=> 24 UDP + Palmitoyllipoteichoic acid (n=24), linked, N-acetyl-D-glucosamine  (cytosol)
   Genes: 953

188. methionyl aminopeptidase
   H2O + gly-pro-L => Glycine + L-Proline  (cytosol)
   Genes: 1614 or 1614 or 3567 or 2371 or 1948 or 977 or 3092 or 3178

189. proline oxidase, EC 1.5.1.2
   L-Proline + Ubiquinone-8 => H+ + 1-Pyrroline-5-carboxylate + Ubiquinol-8  (cytosol)
   Genes: 617

190. FACOAL150(anteiso), EC 6.2.1.3
   ATP + CoA + fa4 => PPi + AMP + fa4coa  (cytosol)
   Genes: 2502 or 3251 or 2279 or 2454 or 744 or 2455 or 781

191. N-Acetyl-D-glucosamine(anhydrous)N-Acetylmuramyl-tetrapeptide beta -1,4-N-acetylglucosaminidase
   H2O + N-Acetyl-D-glucosamine(anhydrous)N-Acetylmuramyl-tetrapeptide <=> N-Acetyl-D-glucosamine + 1,6-anhydrous-N-Acetylmuramyl-tetrapeptide  (cytosol)
   Genes: 1578 or 523

192. anhydrous-N-Acetylmuramyl-tetrapeptide amidase
   H2O + 1,6-anhydrous-N-Acetylmuramyl-tetrapeptide <=> L-alanine-D-glutamate-meso-2,6-diaminoheptanedioate-D-alanine + 1,6-anhydrous-N-Acetylmuramate  (cytosol)
   Genes: 2903 or 3032 or 3670

193. UDP-N-acetylmuramate:L-alanyl-gamma-D-glutamyl-meso-diaminopimelate-D-alanine ligase
   ATP + UDP-MurNAc + L-alanine-D-glutamate-meso-2,6-diaminoheptanedioate-D-alanine => ADP + Phosphate + H+ + UDP-N-acetylmuramoyl-L-alanyl-D-gamma-glutamyl-meso-2,6-diaminopimelate-D-alanine  (cytosol)
   Genes: 161

194. N-Acetyl-D-glucosamine(anhydrous)N-Acetylmuramyl-tetrapeptide amidase
   H2O + N-Acetyl-D-glucosamine(anhydrous)N-Acetylmuramyl-tetrapeptide <=> L-alanine-D-glutamate-meso-2,6-diaminoheptanedioate-D-alanine + N-Acetyl-D-glucosamine(anhydrous)N-Acetylmuramic acid  (cytosol)
   Genes: 3032 or 3670 or 2903

195. N-Acetyl-D-glucosamine(anhydrous)N-Acetylmuramyl-tripeptide amidase
   H2O + N-Acetyl-D-glucosamine(anhydrous)N-Acetylmuramyl-tripeptide <=> L-alanine-D-glutamate-meso-2,6-diaminoheptanedioate + N-Acetyl-D-glucosamine(anhydrous)N-Acetylmuramic acid  (cytosol)
   Genes: 2903 or 3032 or 3670

196. anhydrous-N-Acetylmuramyl-tripeptide amidase
   H2O + 1,6-anhydrous-N-Acetylmuramyl-tripeptide <=> L-alanine-D-glutamate-meso-2,6-diaminoheptanedioate + 1,6-anhydrous-N-Acetylmuramate  (cytosol)
   Genes: 2903 or 3032 or 3670

197. 1,6-anhydrous-N-Acetylmuramate kinase
   H2O + ATP + 1,6-anhydrous-N-Acetylmuramate => ADP + MurNAc 6-phosphate  (cytosol)
   Genes: 3047

198. 3-hydroxyacyl-[acyl-carrier-protein] dehydratase (n-C4:0), EC 4.2.1.58
   (R)-3-Hydroxyacyl-[acyl-carrier protein] <=> H2O + But-2-enoyl-[acyl-carrier protein]  (cytosol)
   Genes: 1960

199. lactate oxidation, EC 1.1.2.3
   L-Lactate + Ubiquinone-8 => Pyruvate + Ubiquinol-8  (cytosol)
   Genes: 3189 or 3602 or 3221

200. isopentadecanoyl-Diacylglycerol kinase, EC 2.7.1.107
   ATP + 1,2-Diisopentadecanoyl-sn-glycerol <=> ADP + 1,2-diisopentadecanoyl-sn-glycerol 3-phosphate  (cytosol)
   Genes: 2042 or 292

201. isopentadecanoyl-phosphatidate cytidylyltransferase, EC 2.7.7.41
   CTP + 1,2-diisopentadecanoyl-sn-glycerol 3-phosphate => PPi + H+ + CDP-1,2-diisopentadecanoylglycerol  (cytosol)
   Genes: 983

202. anteisopentadecanoyl-lipoteichoic acid synthesis (n=24), linked, N-acetylglucosamine substituted, EC 2.7.8.-
   24 UDP-N-acetylglucosamine + Anteisopentadecanoyllipoteichoic acid (n=24), linked, unsubstituted <=> 24 UDP + Anteisopentadecanoyllipoteichoic acid (n=24), linked, N-acetyl-D-glucosamine  (cytosol)
   Genes: 953

203. diacylglycerol kinase (n-C16:0), EC 2.7.1.107
   ATP + 1,2-Diacyl-sn-glycerol dihexadecanoyl => ADP + 1,2-dihexadecanoyl-sn-glycerol 3-phosphate  (cytosol)
   Genes: 2042 or 292

204. CDP-diacylglycerol synthetase (n-C16:0), EC 2.7.7.41
   CTP + 1,2-dihexadecanoyl-sn-glycerol 3-phosphate => PPi + H+ + CDP-1,2-dihexadecanoylglycerol  (cytosol)
   Genes: 983

205. Undecaprenyl-diphospho-N-acetylmuramoyl-(N-acetylglucosamine)-, EC 6.3.1.2
   ATP + NH3 + Undecaprenyl-diphospho-N-acetylmuramoyl-(N-acetylglucosamine)-L-alanyl-D-glutamyl-L-lysyl-D-alanyl-D-alanine => ADP + Phosphate + H+ + Undecaprenyl-diphospho-N-acetylmuramoyl-(N-acetylglucosamine)-L-alanyl-D-glutaminyl-L-lysyl-D-alanyl-D-alanine  (cytosol)
   Genes: 3079

206. 11-methyl-3-hydroxy-dodecanoyl-ACP hydro-lyase, EC 4.2.1.0
   11-methyl-3-hydroxy-dodecanoyl-ACP <=> H2O + 11-methyl-trans-dodec-2-enoyl-ACP  (cytosol)
   Genes: 1960 or 988

207. guanylate kinase (GMP:dATP)
   H+ + dATP + GMP <=> GDP + dADP  (cytosol)
   Genes: 101

208. 6-methyl-3-hydroxy-octanoyl-ACP hydro-lyase, EC 4.2.1.0
   6-methyl-3-hydroxy-octanoyl-ACP <=> H2O + 6-methyl-trans-oct-2-enoyl-ACP  (cytosol)
   Genes: 1960

209. 3-hydroxyacyl-[acyl-carrier-protein] dehydratase (n-C12:1), EC 4.2.1.61
   (R)-3-hydroxy-cis-dodec-5-enoyl-[acyl-carrier protein] <=> H2O + trans-3-cis-5-dodecenoyl-[acyl-carrier protein]  (cytosol)
   Genes: 988 or 1960

210. murein D,D-carboxypeptidase (murein5p4p) (periplasm), EC 3.4.16.4
   H2O + two linked disacharide pentapeptide and tetrapeptide murein units (uncrosslinked, middle of chain) <=> D-Alanine + two linked disacharide tetrapeptide murein units (uncrosslinked, middle of chain)  (cytosol)
   Genes: 1771 or 1826

211. murein D,D-carboxypeptidase (murein5px4p) (periplasm), EC 3.4.16.4
   H2O + two disacharide linked murein units, pentapeptide crosslinked tetrapeptide (A2pm->D-ala) (middle of chain) <=> D-Alanine + two disacharide linked murein units, tetrapeptide corsslinked tetrapeptide (A2pm->D-ala) (middle of chain)  (cytosol)
   Genes: 1771 or 1826

212. murein D,D-endopeptidase (murein4px4p) (periplasm)
   H2O + two disacharide linked murein units, tetrapeptide corsslinked tetrapeptide (A2pm->D-ala) (middle of chain) <=> two linked disacharide tetrapeptide murein units (uncrosslinked, middle of chain)  (cytosol)
   Genes: 1771 or 1826

213. 3-hydroxyacyl-[acyl-carrier-protein] dehydratase (n-C18:1), EC 4.2.1.61
   (R)-3-hydroxy-cis-vacc-11-enoyl-[acyl-carrier protein] <=> H2O + trans-3-cis-11-vacceoyl-[acyl-carrier protein]  (cytosol)
   Genes: 1960

214. Ferrocytochrome-c:oxygen oxidoreductase, EC 1.7.2.1, 1.9.3.1
   O2 + 4 H+ + 4 Cytochrome c2+ => 2 H2O + 4 Cytochrome c3+  (cytosol)
   Genes: 4027 or 3914 or 3911 or 4028 or 4028 or 3913

215. 14-methyl-3-hydroxy-hexa-decanoyl-ACP hydro-lyase, EC 4.2.1.0
   14-methyl-3-hydroxy-hexa-decanoyl-ACP <=> H2O + 14-methyl-trans-hexa-dec-2-enoyl-ACP  (cytosol)
   Genes: 988 or 1960

216. aldehyde dehydrogenase (aminoacetaldehyde, NAD)
   H2O + NAD + Aminoacetaldehyde => NADH + Glycine + 2 H+  (cytosol)
   Genes: 517 or 3212

217. Acetyl-CoA:maltose O-acetyltransferase, EC 2.3.1.79
   Acetyl-CoA + Maltose => CoA + Acetyl-maltose  (cytosol)
   Genes: 1384

218. aminopeptidase, EC 3.4.13.18
   H2O + Ala-Leu => L-Alanine + L-Leucine  (cytosol)
   Genes: 1614 or 1614 or 3567 or 2371 or 1948 or 977 or 3092 or 3178

219. 15-methyl-3-hydroxy-hexa-decanoyl-ACP hydro-lyase, EC 4.2.1.0
   15-methyl-3-hydroxy-hexa-decanoyl-ACP <=> H2O + 15-methyl-trans-hexa-dec-2-enoyl-ACP  (cytosol)
   Genes: 1960 or 988

220. FACOAL170(anteiso), EC 6.2.1.3
   ATP + CoA + fa12 => PPi + AMP + fa12coa  (cytosol)
   Genes: 2502 or 3251 or 2279 or 2454 or 744 or 2455 or 781

221. fatty-acid-CoA thioesterase (tetradecenoate)
   H2O + Tetradecenoyl-CoA => CoA + 2 H+ + tetradecenoate  (cytosol)
   Genes: 1938

222. 3-hydroxyacyl-[acyl-carrier-protein] dehydratase (n-C16:1), EC 4.2.1.61
   (R)-3-hydroxy-cis-palm-9-eoyl-[acyl-carrier protein] <=> H2O + trans-3-cis-9-palmitoleoyl-[acyl-carrier protein]  (cytosol)
   Genes: 1960

223. polyphosphate kinase, EC 2.7.4.1
   ATP + Phosphate <=> ADP + PPi  (cytosol)
   Genes: 850

224. dTDP-6-deoxy-L-mannose:NADP+ 4-oxidoreductase, EC 1.1.1.133
   NADP + GDP-L-rhamnose <=> NADPH + H+ + GDP-4-oxo-L-rhamnose  (cytosol)
   Genes: 3442

225. aldehyde dehydrogenase (glyoxylate, NAD)
   H2O + NAD + Glyoxalate <=> NADH + 2 H+ + Oxalate  (cytosol)
   Genes: 517 or 3212

226. isohexadecanoyl-Diacylglycerol kinase, EC 2.7.1.107
   ATP + 1,2-Diisohexadecanoyl-sn-glycerol => ADP + 1,2-diisohexadecanoyl-sn-glycerol 3-phosphate  (cytosol)
   Genes: 2042 or 292

227. isohexadecanoyl-phosphatidate cytidylyltransferase, EC 2.7.7.41
   CTP + 1,2-diisohexadecanoyl-sn-glycerol 3-phosphate => PPi + H+ + CDP-1,2-diisohexadecanoylglycerol  (cytosol)
   Genes: 983

228. Lysophospholipase L2 (2-acylglycerophosphoglycerol, n-C14:1), EC 3.1.1.5
   H2O + 2-Acyl-sn-glycero-3-phosphoglycerol tetradec-7-enoyl => H+ + Glycerophosphoglycerol + tetradecenoate  (cytosol)
   Genes: 465 or 1262 or 2939

229. diacylglycerol kinase (n-C18:0), EC 2.7.1.107
   ATP + 1,2-Diacyl-sn-glycerol dioctadecanoyl => ADP + 1,2-dioctadecanoyl-sn-glycerol 3-phosphate  (cytosol)
   Genes: 2042 or 292

230. CDP-diacylglycerol synthetase (n-C18:0), EC 2.7.7.41
   CTP + 1,2-dioctadecanoyl-sn-glycerol 3-phosphate => PPi + H+ + CDP-1,2-dioctadecanoylglycerol  (cytosol)
   Genes: 983

231. NADH:hydrogen-peroxide oxidoreductase, EC 1.11.1.1
   NADH + H2O2 + H+ => 2 H2O + NAD  (cytosol)
   Genes: 1711 or 1710

232. 3-Phospho-D-glyceroyl phosphate phosphohydrolase, EC 3.6.1.7
   H2O + 1,3-Bisphospho-D-glycerate => Phosphate + H+ + 3-Phosphoglycerate  (cytosol)
   Genes: 272

233. ATP:D-fructose 6-phosphotransferase, EC 2.7.1.1, 2.7.1.4
   ATP + D-Fructose => ADP + H+ + D-fructose-6-phosphate  (cytosol)
   Genes: 3649

234. D-mannose-6-phosphate aldose-ketose-isomerase, EC 5.3.1.8
   D-mannose-6-phosphate <=> D-fructose-6-phosphate  (cytosol)
   Genes: 1542 or 3464

235. D-glucose-6-phosphate aldose-ketose-isomerase, EC 5.3.1.9
   D-glucose-6-phosphate <=> D-fructose-6-phosphate  (cytosol)
   Genes: 2977

236. diphosphate:D-fructose-6-phosphate 1-phosphotransferase, EC 2.7.1.90
   PPi + D-fructose-6-phosphate <=> Phosphate + H+ + D-fructose-1,6-bisphosphate  (cytosol)

237. 13-methyl-3-hydroxy-tetra-decanoyl-ACP hydro-lyase, EC 4.2.1.0
   13-methyl-3-hydroxy-tetra-decanoyl-ACP <=> H2O + 13-methyl-trans-tetra-dec-2-enoyl-ACP  (cytosol)
   Genes: 1960

238. isoheptadecanoyl-Diacylglycerol kinase, EC 2.7.1.107
   ATP + 1,2-Diisoheptadecanoyl-sn-glycerol <=> ADP + 1,2-diisoheptadecanoyl-sn-glycerol 3-phosphate  (cytosol)
   Genes: 2042 or 292

239. isoheptadecanoyl-phosphatidate cytidylyltransferase, EC 2.7.7.41
   CTP + 1,2-diisoheptadecanoyl-sn-glycerol 3-phosphate => PPi + H+ + CDP-1,2-diisoheptadecanoylglycerol  (cytosol)
   Genes: 983

240. 3-hydroxyacyl-[acyl-carrier-protein] dehydratase (n-C18:0), EC 4.2.1.61
   R-3-Hydroxyoctadecanoyl-acyl-carrierprotein- <=> H2O + trans-octadec-2-enoyl-[acyl-carrier protein]  (cytosol)
   Genes: 988

241. 10-methyl-3-hydroxy-dodecanoyl-ACP hydro-lyase, EC 4.2.1.0
   10-methyl-3-hydroxy-dodecanoyl-ACP <=> H2O + 10-methyl-trans-dodec-2-enoyl-ACP  (cytosol)
   Genes: 988 or 1960

242. 3-Oxooctodecanoyl-ACP:malonyl-[acyl-carrier-protein] C-acyltransferase (decarboxylating), EC 2.3.1.0
   hexadecanoyl-acp + Malonyl-acyl-carrierprotein- => CO2 + ACP + 3-Oxooctodecanoyl-ACP  (cytosol)
   Genes: 2453 or 1666

243. 3-Hydroxyoctodecanoyl-ACP:NADP+ oxidoreductase, EC 1.1.1.0
   NADPH + H+ + 3-Oxooctodecanoyl-ACP <=> NADP + 3-Hydroxyoctodecanoyl-ACP  (cytosol)
   Genes: 1664

244. trans-Octodec-2-enoyl-ACP hydro-lyase, EC 4.2.1.0
   3-Hydroxyoctodecanoyl-ACP <=> H2O + trans-Octodec-2-enoyl-ACP  (cytosol)
   Genes: 988

245. isopentadecanoyl-lipoteichoic acid synthesis (n=24), linked, N-acetylglucosamine substituted, EC 2.7.8.-
   24 UDP-N-acetylglucosamine + Isopentadecanoyllipoteichoic acid (n=24), linked, unsubstituted <=> 24 UDP + Isopentadecanoyllipoteichoic acid (n=24), linked, N-acetyl-D-glucosamine  (cytosol)
   Genes: 953

246. nitric oxide, NAD(P)H2:oxygen oxidoreductase, EC 1.14.12.17
   NADH + 2 O2 + 2 NO => NAD + H+ + 2 Nitrate  (cytosol)
   Genes: 3138

247. anteisopentadecanoyl-Diacylglycerol kinase, EC 2.7.1.107
   ATP + 1,2-Dianteisopentadecanoyl-sn-glycerol <=> ADP + 1,2-dianteisopentadecanoyl-sn-glycerol 3-phosphate  (cytosol)
   Genes: 2042 or 292

248. anteisopentadecanoyl-phosphatidate cytidylyltransferase, EC 2.7.7.41
   CTP + 1,2-dianteisopentadecanoyl-sn-glycerol 3-phosphate => PPi + H+ + CDP-1,2-dianteisopentadecanoylglycerol  (cytosol)
   Genes: 983

249. 9-methyl-3-hydroxy-decanoyl-ACP hydro-lyase, EC 4.2.1.0
   9-methyl-3-hydroxy-decanoyl-ACP <=> H2O + 9-methyl-trans-dec-2-enoyl-ACP  (cytosol)
   Genes: 1960

250. Lysophospholipase L2 (2-acylglycerophosphoethanolamine, n-C14:1), EC 3.1.1.5
   H2O + 2-Acyl-sn-glycero-3-phosphoethanolamine tetradec-7-enoyl => H+ + Glycerophosphoethanolamine + tetradecenoate  (cytosol)
   Genes: 465 or 1262 or 2939

251. FACOAL140(ISO), EC 6.2.1.3
   ATP + CoA + fa1 => PPi + AMP + fa1coa  (cytosol)
   Genes: 2502 or 3251 or 2279 or 2454 or 744 or 2455 or 781

252. nitric oxide, NADPH2:oxygen oxidoreductase, EC 1.14.12.17
   NADPH + 2 O2 + 2 NO => NADP + H+ + 2 Nitrate  (cytosol)
   Genes: 3138

253. PPTT, EC 2.5.1.-, 2.5.1.33
   Isopentenyldiphosphate + pendp => PPi + H+ + all-trans-Hexaprenyl diphosphate  (cytosol)
   Genes: 559

254. trans-hexaprenyltranstransferase, EC 2.5.1.-, 2.5.1.30
   Isopentenyldiphosphate + all-trans-Hexaprenyl diphosphate => PPi + H+ + all-trans-Heptaprenyl diphosphate  (cytosol)
   Genes: 559

255. FACOAL170(ISO), EC 6.2.1.3
   ATP + CoA + fa11 => PPi + AMP + fa11coa  (cytosol)
   Genes: 2502 or 3251 or 2279 or 2454 or 744 or 2455 or 781

256. Lysophospholipase L1 (2-acylglycerophosphoethanolamine, n-C18:0) (periplasm), EC 3.1.1.5
   H2O + H+ + L-2-Lysophosphatidylethanolamine => Glycerophosphoethanolamine + ocdca  (cytosol)
   Genes: 465 or 1262 or 2939

257. 4-methyl-3-hydroxy-hexanoyl-ACP hydro-lyase, EC 4.2.1.0
   4-methyl-3-hydroxy-hexanoyl-ACP <=> H2O + 4-methyl-trans-hex-2-enoyl-ACP  (cytosol)
   Genes: 988 or 1960

258. stearoyl-lipoteichoic acid synthesis (n=24), linked, N-acetylglucosamine substituted, EC 2.7.8.-
   24 UDP-N-acetylglucosamine + Stearoyllipoteichoic acid (n=24), linked, unsubstituted <=> 24 UDP + Stearoyllipoteichoic acid (n=24), linked, N-acetyl-D-glucosamine  (cytosol)
   Genes: 953

259. FACOAL150(ISO), EC 6.2.1.3
   ATP + CoA + fa3 => PPi + AMP + fa3coa  (cytosol)
   Genes: 2502 or 3251 or 2279 or 2454 or 744 or 2455 or 781

260. 3-Hydroxy-2-methylpropanoate:NAD+ oxidoreductase, EC 1.1.1.31
   NAD + 3-Hydroxyisobutyrate <=> NADH + H+ + 3-Oxo-2-methylpropanoate  (cytosol)
   Genes: 1681 or 1248 or 555 or 3218

261. 2-Methyl-3-oxopropanoate:NAD+ oxidoreductase (CoA-propanoylating), EC 1.2.1.27
   NAD + CoA + 3-Oxo-2-methylpropanoate <=> NADH + CO2 + Propionyl-CoA  (cytosol)
   Genes: 3217

262. Dihydrolipoamide:NAD+ oxidoreductase, EC 1.8.1.4
   NAD + Dihydrolipoamide <=> NADH + H+ + Lipoamide  (cytosol)
   Genes: 2898

263. isohexadecanoyl-lipoteichoic acid synthesis (n=24), linked, N-acetylglucosamine substituted, EC 2.7.8.-
   24 UDP-N-acetylglucosamine + Isohexadecanoyllipoteichoic acid (n=24), linked, unsubstituted <=> 24 UDP + Isohexadecanoyllipoteichoic acid (n=24), linked, N-acetyl-D-glucosamine  (cytosol)
   Genes: 953

264. Lysophospholipase L2 (2-acylglycerophosphotidate, n-C14:1), EC 3.1.1.5
   H2O + 2-tetradec-7-enoyl-sn-glycerol 3-phosphate => 2 H+ + Glycerol-3-phosphate + tetradecenoate  (cytosol)
   Genes: 465 or 1262 or 2939

265. murein D,D-endopeptidase (murein4px4px4p) (periplasm)
   H2O + three disacharide linked murein units (tetrapeptide crosslinked tetrapeptide (A2pm->D-ala) & tetrapeptide corsslinked tetrapeptide (A2pm->D-ala)) (middle of chain) <=> three disacharide linked murein units (tetrapeptide crosslinked tetrapeptide (A2pm->D-ala), one uncrosslinked tetrapaptide) (middle of chain)  (cytosol)
   Genes: 1771 or 1826

266. diacylglycerol kinase (n-C12:0), EC 2.7.1.107
   ATP + 1,2-Diacyl-sn-glycerol didodecanoyl => ADP + 1,2-didodecanoyl-sn-glycerol 3-phosphate  (cytosol)
   Genes: 2042 or 292

267. CDP-diacylglycerol synthetase (n-C12:0), EC 2.7.7.41
   CTP + 1,2-didodecanoyl-sn-glycerol 3-phosphate => PPi + H+ + CDP-1,2-didodecanoylglycerol  (cytosol)
   Genes: 983

268. nucleoside-triphosphatase (XTP), EC 3.6.1.-, 3.6.1.15
   H2O + XTP => Phosphate + H+ + XDP  (cytosol)
   Genes: 3869

269. Gp4G hydrolase
   H2O + GppppG <=> 2 GDP  (cytosol)
   Genes: 759

270. (R,R)-tartrate carboxy-lyase (D-glycerate-forming), EC 4.1.1.73
   H+ + Tartrate => CO2 + Glycerate  (cytosol)
   Genes: 2019

271. Undecaprenyl-diphospho-N-acetylmuramoyl-(N-acetylglucosamine)-, EC 6.3.1.2
   ATP + NH3 + Undecaprenyl-diphospho-N-acetylmuramoyl--N-acetylglucosamine-L-ala-D-glu-meso-2-6-diaminopimeloyl-D-ala-D-ala => ADP + Phosphate + H+ + Undecaprenyl-diphospho-N-acetylmuramoyl-(N-acetylglucosamine)-L-alanyl-D-glutaminyl-meso-2,6-diaminopimeloyl-D-alanyl-D-alanine  (cytosol)
   Genes: 3079

272. Maltodextrin phosphorylase (maltohexaose)
   Phosphate + Maltohexaose <=> Glucose-1-phosphate + Maltopentaose  (cytosol)
   Genes: 1473

273. Maltodextrin phosphorylase (maltopentaose)
   Phosphate + Maltopentaose <=> Glucose-1-phosphate + Maltotetraose  (cytosol)
   Genes: 1473

274. 1,4-alpha-glucan-branching enzyme
   Phosphate + Glycogen <=> Glucose-1-phosphate + glycogen(n-1)  (cytosol)
   Genes: 1473

275. glycogen synthase (ADPGlc), EC 2.4.1.21
   ADPglucose + glycogen(n-1) <=> ADP + Glycogen  (cytosol)
   Genes: 228

276. 3-hydroxyacyl-[acyl-carrier-protein] dehydratase (n-C14:1), EC 4.2.1.61
   (R)-3-hydroxy-cis-myristol-7-eoyl-[acyl-carrier protein] <=> H2O + trans-3-cis-7-myristoleoyl-[acyl-carrier protein]  (cytosol)
   Genes: 988 or 1960

277. Acetamide amidohydrolase, EC 3.5.1.4
   H2O + Acetamide => NH3 + Acetate  (cytosol)
   Genes: 3639

278. myristoyl-lipoteichoic acid synthesis (n=24), linked, N-acetylglucosamine substituted, EC 2.7.8.-
   24 UDP-N-acetylglucosamine + Myristoyllipoteichoic acid (n=24), linked, unsubstituted <=> 24 UDP + Myristoyllipoteichoic acid (n=24), linked, N-acetyl-D-glucosamine  (cytosol)
   Genes: 953

279. protein-dithiol:NADP+ oxidoreductase, EC 1.8.1.8
   NADP + Protein dithiol <=> NADPH + H+ + Protein disulfide  (cytosol)
   Genes: 3818

280. Cystathionine L-homocysteine-lyase (deaminating), EC 4.4.1.8
   H2O + Cystathionine => NH3 + Pyruvate + Homocysteine  (cytosol)
   Genes: 3075

281. 4-amino-2-methyl-5-phosphomethylpyrimidine synthetase
   H2O + NAD + AIR <=> NADH + 2 Formate + 4 H+ + 4-Amino-5-phosphomethyl-2-methylpyrimidine  (cytosol)
   Genes: 92

282. isotetradecanoyl-Diacylglycerol kinase, EC 2.7.1.107
   ATP + 1,2-Diisotetradecanoyl-sn-glycerol <=> ADP + 1,2-diisotetradecanoyl-sn-glycerol 3-phosphate  (cytosol)
   Genes: 2042 or 292

283. isotetradecanoyl-phosphatidate cytidylyltransferase, EC 2.7.7.41
   CTP + 1,2-diisotetradecanoyl-sn-glycerol 3-phosphate => PPi + H+ + CDP-1,2-diisotetradecanoylglycerol  (cytosol)
   Genes: 983

284. isotetradecanoyl-lipoteichoic acid synthesis (n=24), linked, N-acetylglucosamine substituted, EC 2.7.8.-
   24 UDP-N-acetylglucosamine + Isotetradecanoyllipoteichoic acid (n=24), linked, unsubstituted <=> 24 UDP + Isotetradecanoyllipoteichoic acid (n=24), linked, N-acetyl-D-glucosamine  (cytosol)
   Genes: 953

285. polyphosphate kinase, EC 2.7.4.1
   ATP + PPi + H+ <=> ADP + Triphosphate  (cytosol)
   Genes: 850

286. Triphosphate phosphohydrolase, EC 3.6.1.1, 3.6.1.25
   H2O + Triphosphate => Phosphate + PPi + 2 H+  (cytosol)
   Genes: 624

287. adenylate kinase (Inorganic triphosphate)
   AMP + Triphosphate <=> ADP + PPi  (cytosol)
   Genes: 2561

288. rxn42230_c0, EC 2.5.1.17
   2 ATP + Reduced-Flavoproteins + 2 Cbi(II) <=> 3 H+ + 2 Triphosphate + 2 Adenosyl cobinamide + Oxidized-Flavoproteins  (cytosol)
   Genes: 1579

289. Nucleoside triphosphate pyrophosphorylase (dttp), EC 3.6.1.-
   H2O + TTP => PPi + 2 H+ + dTMP  (cytosol)
   Genes: 775

290. diacylglycerol kinase (n-C14:0), EC 2.7.1.107
   ATP + 1,2-Diacyl-sn-glycerol ditetradecanoyl => ADP + 1,2-ditetradecanoyl-sn-glycerol 3-phosphate  (cytosol)
   Genes: 2042 or 292

291. (S)-2-Aceto-2-hydroxybutanoate pyruvate-lyase (carboxylating), EC 2.2.1.6
   2-Oxobutyrate + 2-Hydroxyethyl-ThPP <=> TPP + 2-Aceto-2-hydroxybutanoate  (cytosol)
   Genes: 488 and 487

292. 4-(phosphonooxy)threonine:NAD oxidoreductase, EC 1.1.1.262
   NAD + 4-(Phosphonooxy)-threonine => NADH + CO2 + 3-Amino-2-oxopropyl phosphate  (cytosol)
   Genes: 762

293. diacylglycerol kinase (n-C16:1), EC 2.7.1.107
   ATP + 1,2-Diacyl-sn-glycerol dihexadec-9-enoyl => ADP + 1,2-dihexadec-9-enoyl-sn-glycerol 3-phosphate  (cytosol)
   Genes: 2042 or 292

294. CDP-diacylglycerol synthetase (n-C16:1), EC 2.7.7.41
   CTP + 1,2-dihexadec-9-enoyl-sn-glycerol 3-phosphate => PPi + H+ + CDP-1,2-dihexadec-9-enoylglycerol  (cytosol)
   Genes: 983

295. rxn04132
   H2O + 5-Hydroxyisourate => CO2 + H+ + (R)-Allantoin  (cytosol)

296. rxn04133
   H2O + 5-Hydroxyisourate => CO2 + H+ + Allantoin  (cytosol)

297. RXN-13329
   NH3 + Glyoxalate => H2O + Iminoglycine  (cytosol)

298. enterobactin Fe(III) binding (spontaneous)
   Enterobactin + fe3 => Fe-enterochlin  (extracellular)

299. DNA synthesis
   0.516638 dATP + 0.516638 dGTP + 0.516638 dCTP + 0.516638 TTP => DNA + 2.06655 PPi  (cytosol)
   Genes: 3091 or 714 or 1627 or 3393 or 3826 or 3249 or (1637 and 184 and 992 and 1381 and 3 and 3545 and 1778 and 2108 and 1380 and 1 and 1843 and 1670 and 2568)

300. mRNA synthesis
   0.524496 ATP + 0.644609 GTP + 0.400378 CTP + 0.432409 UTP => mRNA + 2.00189 PPi  (cytosol)
   Genes: (3612 or 3611) and 2623 and 713 and 3468 and (3612 or 3611) and 1698 and 2457

301. biomass
   ATP + H2O => H+ + ADP + Phosphate  (cytosol)

302. benzoate,NADH:oxygen oxidoreductase (1,2-hydroxylating), EC 1.14.12.10
   NADH + O2 + H+ + Benzoate => NAD + 1,2-Dihydroxycyclohexa-3,5-diene-1-carboxylate  (cytosol)

303. 1,6-dihydroxycyclohexa-2,4-diene-1-carboxylate:NAD+ oxidoreductase, EC 1.3.1.25
   NAD + 1,2-Dihydroxycyclohexa-3,5-diene-1-carboxylate => NADH + CO2 + Catechol  (cytosol)

304. L-iditol:NAD+ 2-oxidoreductase, EC 1.1.1.14
   NAD + L-Iditol <=> NADH + H+ + L-Sorbose  (cytosol)

305. citrate hydroxymutase, EC 4.2.1.3
   Citrate <=> Isocitrate  (cytosol)

306. [Pyruvate kinase] phosphate phosphohydrolase, EC 3.1.3.49
   H2O + [Pyruvate kinase] phosphate <=> Phosphate + H+ + [Pyruvate kinase]  (cytosol)

307. N,N-Dimethylglycine:oxygen oxidoreductase (demethylating), EC 1.5.3.10
   H2O + O2 + Dimethylglycine => H2O2 + Formaldehyde + Sarcosine  (cytosol)

308. (+/-)-trans-acenaphthene-1,2-diol:NADP+ oxidoreductase, EC 1.10.1.1
   2 NADP + (+/-)-trans-Acenaphthene-1,2-diol <=> 2 NADPH + 2 H+ + Acenaphthoquinone  (cytosol)

309. ATP:[isocitrate dehydrogenase (NADP+)] phosphotransferase, EC 2.7.11.5
   ATP + [Isocitrate dehydrogenase (NADP+)] <=> ADP + H+ + [Isocitrate dehydrogenase (NADP+)] phosphate  (cytosol)

310. biotin-carboxyl-carrier-protein:carbon-dioxide ligase (ADP-forming), EC 6.3.4.14
   ATP + H2CO3 + Holo-[carboxylase] => ADP + Phosphate + H+ + Carboxybiotin-carboxyl-carrier protein  (cytosol)
   Genes: 3821 and 3423 and 3822

311. Acetyl-CoA:carbon-dioxide ligase (ADP-forming), EC 6.4.1.2
   Acetyl-CoA + Carboxybiotin-carboxyl-carrier protein => Malonyl-CoA + Holo-[carboxylase]  (cytosol)
   Genes: 993 and 2443

312. reduced-riboflavin:NAD+ oxidoreductase, EC 1.5.1.30, 1.5.1.41
   NADH + 2 H+ + Riboflavin <=> NAD + Reduced riboflavin  (cytosol)
   Genes: 3498

313. reduced-riboflavin:NADP+ oxidoreductase, EC 1.5.1.30, 1.5.1.41
   NADP + Reduced riboflavin <=> NADPH + 2 H+ + Riboflavin  (cytosol)
   Genes: 3498

314. Ferredoxin:NADP+ oxidoreductase, EC 1.18.1.2
   NADP + H+ + Reducedferredoxin <=> NADPH + Oxidizedferredoxin  (cytosol)
   Genes: 2566

315. Ferredoxin:NADP+ oxidoreductase, EC 1.18.1.2
   NADPH + 2 Oxidizedferredoxin => NADP + H+ + 2 Reducedferredoxin  (cytosol)
   Genes: 2566